Butanoate metabolism in an organism or community that the file does not name
Subsystem of SRR9205619.asm1 (Gibbons-Lab/2021_microbiome_course_data), a genome-scale metabolic model of an organism or community that the file does not name. It holds 18 reactions and 18 genes.
The model file names no subsystems; reactions are grouped by the subsystem or pathway that their identifiers have in BiGG, VMH, KEGG or MetaCyc, so a group may be only a fragment of its pathway.

reaction | equation | compartment | EC | gene rule | PMID
ALCD4y: Alcohol dehydrogenase (butanol) NADP depnedent | Butanol + Nicotinamide adenine dinucleotide phosphate => Butanal + H+ + Nicotinamide adenine dinucleotide phosphate - reduced | cytosol | 1.1.1.-, 1.1.1.1, 1.1.1.188, 1.1.1.2, 1.1.1.21 | k141_1141_2 | -
BTS: Butanol synthase | Butanal + H+ + Nicotinamide adenine dinucleotide - reduced <=> 1-Butanol + Nicotinamide adenine dinucleotide | cytosol | 1.1.1.- | k141_1141_2 or k141_127_1 or k141_177_2 or k141_2660_1 or k141_32_1 or k141_381_31 | -
BTS_nadph: Butanol synthase (NADPH) | Butanal + H+ + Nicotinamide adenine dinucleotide phosphate - reduced => 1-Butanol + Nicotinamide adenine dinucleotide phosphate | cytosol | 1.1.1.-, 1.1.1.1, 1.1.1.188, 1.1.1.2, 1.1.1.21 | k141_1141_2 or k141_2837_24 | -
BDH: 3-HYDROXYBUTYRATE-DEHYDROGENASE-RXN | (R)-3-Hydroxybutanoate + Nicotinamide adenine dinucleotide <=> Acetoacetate + H+ + Nicotinamide adenine dinucleotide - reduced | cytosol | 1.1.1.30 | k141_2660_1 or k141_82_2 | -
BTDD_RR: R R  butanediol dehydrogenase | R R 2 3 Butanediol + Nicotinamide adenine dinucleotide <=> R Acetoin + H+ + Nicotinamide adenine dinucleotide - reduced | cytosol | 1.1.1.4 | k141_1653_2 or k141_2354_3 | -
ACTD: Acetoin dehydrogenase | R Acetoin + Nicotinamide adenine dinucleotide => Diacetyl + H+ + Nicotinamide adenine dinucleotide - reduced | cytosol | 1.1.1.303 | k141_2660_1 or k141_32_1 | -
ACTD_1 | Diacetyl + Nicotinamide adenine dinucleotide - reduced + H+ => R Acetoin + Nicotinamide adenine dinucleotide | cytosol | - | k141_1754_59 | -
ACTDa: Acetoin dehydrogenase | R Acetoin + Nicotinamide adenine dinucleotide phosphate => Diacetyl + H+ + Nicotinamide adenine dinucleotide phosphate - reduced | cytosol | - | k141_2660_1 | -
SAOR | Diacetyl + Nicotinamide adenine dinucleotide - reduced + H+ => S-acetoin + Nicotinamide adenine dinucleotide | cytosol | - | k141_1754_59 | -
AAAN | Acetaldehyde + Acetyl-CoA + H+ + Nicotinamide adenine dinucleotide - reduced <=> S-acetoin + Coenzyme A + Nicotinamide adenine dinucleotide | cytosol | - | k141_113_1 | -
BUTKr: Butyrate kinase | ATP + Butyrate (n-C4:0) <=> ADP + Butanoyl phosphate | cytosol | 2.7.2.7 | k141_808_59 | -
PBUTT: Phosphate butyryltransferase | Butanoyl-CoA + Phosphate <=> Butanoyl phosphate + Coenzyme A | cytosol | 2.3.1.19 | k141_808_60 | -
HCO3E: HCO3 equilibration reaction | CO2 + H2O <=> H+ + Bicarbonate | cytosol | 4.2.1.1 | k141_1250_3 or k141_2606_62 (can also be spontaneous) | -
HMGL_2 | Hydroxymethylglutaryl CoA => Acetoacetate + Acetyl-CoA | cytosol | - | k141_1218_4 | -
T2ECR | Crotonoyl-CoA + H+ + Nicotinamide adenine dinucleotide phosphate - reduced => Butanoyl-CoA + Nicotinamide adenine dinucleotide phosphate | cytosol | - | k141_1750_154 | -
BNOCA | Butanoyl-CoA + H+ + Nicotinamide adenine dinucleotide phosphate - reduced => Butanal + Coenzyme A + Nicotinamide adenine dinucleotide phosphate | cytosol | - | k141_1141_2 | -
BTCOARx: Butyryl-coA reductase (NADH) | Butanoyl-CoA + H+ + Nicotinamide adenine dinucleotide - reduced => Butanal + Coenzyme A + Nicotinamide adenine dinucleotide | cytosol | 1.2.1.10, 1.2.1.57, 1.2.1.87 | k141_1141_2 or k141_2837_24 | -
VACOAI_2 | 4 H+ + Vinylacetyl-CoA <=> Crotonyl-CoA | cytosol | - | - | -